GCA_013009555.1 (dienerlab/2026_strain_course): photorespiration II
Organism: an organism or community that the file does not name
6 reactions and 8 genes.

1. Glycolate:NAD+ oxidoreductase, EC 1.1.1.29
   NAD + Glycolate -> H+ + Glyoxalate + NADH  (cytosol)
   Genes: CP046176_1_2930 or CP046176_1_3310
   KEGG R00717; MetaNetX MNXR100331

2. D-Glycerate:NAD+ 2-oxidoreductase, EC 1.1.1.81
   NAD + Glycerate <-> H+ + NADH + Hydroxypyruvate  (cytosol)
   Genes: CP046176_1_2930 or CP046176_1_3310
   KEGG R01388; MetaNetX MNXR100325

3. 2-Phospho-D-glycerate 2,3-phosphomutase, EC 5.4.2.12
   2-Phospho-D-glycerate <-> 3-Phosphoglycerate  (cytosol)
   Genes: CP046176_1_1412 or CP046176_1_195 or CP046176_1_620 or CP046176_1_789
   KEGG R01518; MetaNetX MNXR102547

4. 5,10-Methylenetetrahydrofolate:glycine hydroxymethyltransferase, EC 2.1.2.1
   H2O + Glycine + 5-10-Methylenetetrahydrofolate <-> L-Serine + Tetrahydrofolate  (cytosol)
   Genes: CP046176_1_2355
   KEGG R00945; MetaNetX MNXR100142

5. 5,10-methylenetetrahydromethanopterin:glycine hydroxymethyltransferase, EC 2.1.2.1
   L-Serine + H4MPT -> H2O + Glycine + 5,10-Methylenetetrahydromethanopterin  (cytosol)
   Genes: CP046176_1_2355 Closed in the default model.

6. glycine synthase, EC 1.4.4.2
   NAD + Glycine + Tetrahydrofolate -> CO2 + NADH + NH3 + 5-10-Methylenetetrahydrofolate  (cytosol)
   Genes: CP046176_1_1873
   KEGG R01221; MetaNetX MNXR100330